One subsystem of 249188.3 (emmamglass/ProbioticsAndWomensHealth), a genome-scale metabolic model of Parahaemophilus pittmaniae: 5 reactions and 6 genes.
The model file names no subsystems; reactions are grouped by the subsystem or pathway that their identifiers have in BiGG, VMH, KEGG or MetaCyc, so a group may be only a fragment of its pathway.
Identifiers like hpit:NCTC13334_01579 are KEGG genes, often of other species, which seem to stand in for this genome's matching genes.

reaction | equation | compartment | EC | gene rule | PMID
1-Deoxy-D-Xylulose-5-Phosphate Synthase | Pyruvate + H+ + Glyceraldehyde3-phosphate => CO2 + 1-deoxy-D-xylulose5-phosphate | cytosol | 2.2.1.7 | hpit:NCTC13334_01579 | -
Rxnqt-4191.D | Thiamine phosphate + H2O => Thiamin + Phosphate + H+ | cytosol | 3.1.3.-, 3.1.3.100, 3.1.3.2 | llm:llmg_1854 or psuu:Psuf_007680 or hpit:NCTC13334_01970 | -
Thiamine Pyrophosphokinase | ATP + Thiamin <=> AMP + TPP + H+ | cytosol | 2.7.6.2 | hpit:NCTC13334_00782 | -
Thiamin Diphosphate Phosphohydrolase | H2O + TPP <=> Phosphate + H+ + Thiamine phosphate | cytosol | 3.6.1.15 | psuu:Psuf_007680 or hpit:NCTC13334_01970 | -
ATP:thiamin-phosphate phosphotransferase | ATP + Thiamine phosphate => ADP + TPP | cytosol | 2.7.4.16 | puf:UFO1_1276 | -

Genes: llm:llmg_1854, psuu:Psuf_007680, hpit:NCTC13334_01970, puf:UFO1_1276, hpit:NCTC13334_01579, hpit:NCTC13334_00782

Subsystem: Thiamine metabolism